One subsystem of Gut microbiome atlas model msp_1093, a genome-scale metabolic model of [Clostridium] sp. 27 14 (metagenomic species pangenome msp_1093): 8 reactions.
The model file names no subsystems; reactions are grouped by the subsystem or pathway that their identifiers have in BiGG, VMH, KEGG or MetaCyc, so a group may be only a fragment of its pathway.

1. N-(5-Phospho-D-ribosyl)anthranilate:pyrophosphate, EC 2.4.2.18
   Anthranilate + PRPP => PPi + N-5-phosphoribosyl-anthranilate  (cytosol)

2. Phosphoenolpyruvate:D-erythrose-4-phosphate, EC 2.5.1.54, 4.1.2.15
   H2O + Phosphoenolpyruvate + D-Erythrose4-phosphate => Phosphate + H+ + DAHP  (cytosol)

3. 2-Dehydro-3-deoxy-D-arabino-heptonate 7-phosphate phosphate-lyase, EC 4.2.3.4, 4.6.1.3
   DAHP => Phosphate + H+ + 5-Dehydroquinate  (cytosol)

4. 3-Dehydroquinate hydro-lyase, EC 4.2.1.10
   5-Dehydroquinate => H2O + 3-Dehydroshikimate  (cytosol)

5. Shikimate:NADP+ 5-oxidoreductase, EC 1.1.1.25, 1.1.1.282
   NADP + Shikimate <=> NADPH + H+ + 3-Dehydroshikimate  (cytosol)

6. ATP:shikimate 3-phosphotransferase, EC 2.7.1.71
   ATP + Shikimate => ADP + 3-phosphoshikimate  (cytosol)

7. Phosphoenolpyruvate:3-phosphoshikimate, EC 2.5.1.19
   Phosphoenolpyruvate + 3-phosphoshikimate <=> Phosphate + H+ + 5-O--1-Carboxyvinyl-3-phosphoshikimate  (cytosol)

8. 5-O-(1-Carboxyvinyl)-3-phosphoshikimate phosphate-lyase, EC 4.2.3.5
   5-O--1-Carboxyvinyl-3-phosphoshikimate => Phosphate + H+ + Chorismate  (cytosol)

Subsystem: Phenylalanine, tyrosine and tryptophan biosynthesis